# Phenylalanine, tyrosine and tryptophan biosynthesis - Burkholderia thailandensis USAMRU Malaysia #20
KEGG pathway bthm00400
Organism: Burkholderia thailandensis USAMRU Malaysia #20 (Prokaryotes > Bacteria > Betaproteobacteria > Burkholderia)
Projected from a reference pathway through KEGG orthologs, so not all of it need apply to this organism.
Only part of this genome's gene assignments is listed here.
Class: Metabolism > Amino acid metabolism

Shikimate pathway, phosphoenolpyruvate + erythrose-4P => chorismate (module M00022, complete in this genome)
Step 1: Phosphoenolpyruvate + D-Erythrose 4-phosphate => 2-Dehydro-3-deoxy-D-arabino-heptonate 7-phosphate. Phosphoenolpyruvate + D-Erythrose 4-phosphate + H2O <=> 2-Dehydro-3-deoxy-D-arabino-heptonate 7-phosphate + Orthophosphate (R01826, EC 2.5.1.54). Catalysed by 3-deoxy-7-phosphoheptulonate synthase: BTRA_1195, BTRA_4505.
Step 2: 2-Dehydro-3-deoxy-D-arabino-heptonate 7-phosphate => 3-Dehydroquinate. 2-Dehydro-3-deoxy-D-arabino-heptonate 7-phosphate <=> 3-Dehydroquinate + Orthophosphate (R03083, EC 4.2.3.4). Catalysed by 3-dehydroquinate synthase: aroB (BTRA_862).
Step 3: 3-Dehydroquinate <=> 3-Dehydroshikimate. 3-Dehydroquinate <=> 3-Dehydroshikimate + H2O (R03084, EC 4.2.1.10). Catalysed by 3-dehydroquinate dehydratase II: aroQ (BTRA_1068), aroQ (BTRA_4729).
Step 4: 3-Dehydroshikimate <=> Shikimate. Shikimate + NADP+ <=> 3-Dehydroshikimate + NADPH + H+ (R02413, EC 1.1.1.25). Catalysed by shikimate dehydrogenase: aroE (BTRA_1074).
Step 5: Shikimate => Shikimate 3-phosphate. ATP + Shikimate <=> ADP + Shikimate 3-phosphate (R02412, EC 2.7.1.71). Catalysed by shikimate kinase: BTRA_861.
Step 6: Shikimate 3-phosphate <=> 5-O-(1-Carboxyvinyl)-3-phosphoshikimate. Phosphoenolpyruvate + Shikimate 3-phosphate <=> Orthophosphate + 5-O-(1-Carboxyvinyl)-3-phosphoshikimate (R03460, EC 2.5.1.19). Catalysed by 3-phosphoshikimate 1-carboxyvinyltransferase: aroA (BTRA_1554).
Step 7: 5-O-(1-Carboxyvinyl)-3-phosphoshikimate => Chorismate. 5-O-(1-Carboxyvinyl)-3-phosphoshikimate <=> Chorismate + Orthophosphate (R01714, EC 4.2.3.5). Catalysed by chorismate synthase: aroC (BTRA_2563).

Tryptophan biosynthesis, chorismate => tryptophan (module M00023, complete in this genome)
Step 1: Chorismate => Anthranilate. Chorismate + Ammonia <=> Anthranilate + Pyruvate + H2O (R00985, EC 4.1.3.27). Catalysed by anthranilate synthase component I: trpE (BTRA_989); anthranilate synthase component II: BTRA_988. Alternatively: Chorismate + L-Glutamine <=> Anthranilate + Pyruvate + L-Glutamate (R00986, EC 4.1.3.27). Catalysed by anthranilate synthase component I: trpE; anthranilate synthase component II: BTRA_988.
Step 2: Anthranilate <=> N-(5-Phospho-D-ribosyl)anthranilate. N-(5-Phospho-D-ribosyl)anthranilate + Diphosphate <=> Anthranilate + 5-Phospho-alpha-D-ribose 1-diphosphate (R01073, EC 2.4.2.18). Catalysed by anthranilate phosphoribosyltransferase: trpD (BTRA_987).
Step 3: N-(5-Phospho-D-ribosyl)anthranilate <=> 1-(2-Carboxyphenylamino)-1-deoxy-D-ribulose 5-phosphate (R03509, EC 5.3.1.24). Catalysed by phosphoribosylanthranilate isomerase: BTRA_5732.
Step 4: 1-(2-Carboxyphenylamino)-1-deoxy-D-ribulose 5-phosphate <=> Indoleglycerol phosphate. 1-(2-Carboxyphenylamino)-1-deoxy-D-ribulose 5-phosphate <=> Indoleglycerol phosphate + CO2 + H2O (R03508, EC 4.1.1.48). Catalysed by indole-3-glycerol phosphate synthase: BTRA_986.
Step 5: Indoleglycerol phosphate <=> L-Tryptophan. L-Serine + Indoleglycerol phosphate <=> L-Tryptophan + D-Glyceraldehyde 3-phosphate + H2O (R02722, EC 4.2.1.20). Catalysed by tryptophan synthase alpha chain: trpA (BTRA_3469); tryptophan synthase beta chain: trpB (BTRA_5733).

Phenylalanine biosynthesis, chorismate => phenylpyruvate => phenylalanine (module M00024, complete in this genome)
Step 1: Chorismate <=> Prephenate (R01715, EC 5.4.99.5). Catalysed by chorismate mutase: BTRA_1501; chorismate mutase / prephenate dehydratase: pheA (BTRA_1553).
Step 2: Prephenate => Phenylpyruvate. Prephenate <=> Phenylpyruvate + H2O + CO2 (R01373, EC 4.2.1.51, 4.2.1.91). Catalysed by cyclohexadienyl dehydratase: pheC (BTRA_582); chorismate mutase / prephenate dehydratase: pheA.
Step 3: Phenylpyruvate <=> L-Phenylalanine. L-Phenylalanine + 2-Oxoglutarate <=> Phenylpyruvate + L-Glutamate (R00694, EC 2.6.1.57, 2.6.1.9). Catalysed by histidinol-phosphate aminotransferase: hisC (BTRA_108), hisC (BTRA_892); aromatic-amino-acid transaminase: tyrB (BTRA_4088), BTRA_4706, tyrB (BTRA_4957).

Further reactions
  3-(4-Hydroxyphenyl)pyruvate <=> L-Tyrosine. L-Tyrosine + 2-Oxoglutarate <=> 3-(4-Hydroxyphenyl)pyruvate + L-Glutamate (R00734, EC 2.6.1.57, 2.6.1.9). Catalysed by histidinol-phosphate aminotransferase: hisC; aromatic-amino-acid transaminase: tyrB, BTRA_4706.
  Prephenate => L-Arogenate. Oxaloacetate + L-Arogenate <=> L-Aspartate + Prephenate (R01731, EC 2.6.1.57). Catalysed by aromatic-amino-acid transaminase: tyrB, BTRA_4706.
  L-Arogenate => L-Phenylalanine. L-Arogenate <=> L-Phenylalanine + H2O + CO2 (R00691, EC 4.2.1.51, 4.2.1.91). Catalysed by cyclohexadienyl dehydratase: pheC; chorismate mutase / prephenate dehydratase: pheA.
  3-Dehydroshikimate => 3,4-Dihydroxybenzoate. 3-Dehydroshikimate <=> 3,4-Dihydroxybenzoate + H2O (R01627, EC 4.2.1.118). Catalysed by 3-dehydroshikimate dehydratase: BTRA_4730.
  Shikimate <=> 3-Dehydroshikimate. Shikimate + NAD+ <=> 3-Dehydroshikimate + NADH + H+ (R06847, EC 1.1.1.24). Catalysed by quinate/shikimate dehydrogenase (NAD+): BTRA_4728.
  Indoleglycerol phosphate <=> Indole. Indoleglycerol phosphate <=> Indole + D-Glyceraldehyde 3-phosphate (R02340, EC 4.2.1.20). Catalysed by tryptophan synthase alpha chain: trpA; tryptophan synthase beta chain: trpB.
  Indole => L-Tryptophan. L-Serine + Indole <=> L-Tryptophan + H2O (R00674, EC 4.2.1.20). Catalysed by tryptophan synthase alpha chain: trpA; tryptophan synthase beta chain: trpB.
  L-Phenylalanine => L-Tyrosine. Tetrahydrobiopterin + L-Phenylalanine + Oxygen <=> Dihydrobiopterin + L-Tyrosine + H2O (R01795, EC 1.14.16.1). Catalysed by phenylalanine-4-hydroxylase: phhA (BTRA_551).
  Quinate <=> 3-Dehydroquinate. Quinate + NAD+ <=> 3-Dehydroquinate + NADH + H+ (R01872, EC 1.1.1.24). Catalysed by quinate/shikimate dehydrogenase (NAD+): BTRA_4728.

Modules complete in this genome
  Shikimate pathway, phosphoenolpyruvate + erythrose-4P => chorismate (M00022)
  Tryptophan biosynthesis, chorismate => tryptophan (M00023)
  Phenylalanine biosynthesis, chorismate => phenylpyruvate => phenylalanine (M00024)
